iCN718 strain model 470.3362: Butanoate metabolism
Organism: Acinetobacter baumannii strain 470.3362
15 reactions and 42 genes.

reaction | equation | compartment | EC | gene rule | PMID
BTS: Butanol synthase | Butanal C4H8O + H+ + NADH <-> 1-Butanol + NAD+ | cytosol | 1.1.1, 1.1.1.- | ABAYE0043 or ABAYE0109 or ABAYE0479 or ABAYE1356 or ABAYE2589 or ABAYE2607 or ABAYE2613 or ABAYE2618 or ABAYE2845 or ABAYE3187 or ABAYE3378 | -
ABUTD: Aminobutyraldehyde dehydrogenase | 4-Aminobutanal + H2O + NAD+ -> 4-Aminobutanoate + 2 H+ + NADH | cytosol | 1.2.1.-, 1.2.1.19, 1.2.1.3 | ABAYE1028 or ABAYE1460 or ABAYE2333 or ABAYE2837 | -
ABTA: 4-aminobutyrate transaminase | 4-Aminobutanoate + 2-Oxoglutarate <-> L-Glutamate + Succinic semialdehyde | cytosol | 2.6.1.19 | ABAYE0209 | -
SSALx: Succinate-semialdehyde dehydrogenase (NAD) | H2O + NAD+ + Succinic semialdehyde -> 2 H+ + NADH + Succinate | cytosol | 1.2.1.16, 1.2.1.24 | gabD [ABAYE0210] or gabD [ABAYE2329] or gabD [ABAYE2958] | -
OCOAT1: 3-oxoacid CoA-transferase (Succinyl-CoA: acetoacetate) | Acetoacetate + Succinyl-CoA <-> Acetoacetyl-CoA + Succinate | cytosol | 2.8.3.5 | ABAYE1913 and ABAYE1914 | -
HACD1: 3-hydroxyacyl-CoA dehydrogenase (acetoacetyl-CoA) | Acetoacetyl-CoA + H+ + NADH <-> (S)-3-Hydroxybutanoyl-CoA + NAD+ | cytosol | 1.1.1.35 | ABAYE1411 or ABAYE2460 or ABAYE3470 | -
HBCO_nadp: 3-Hydroxybutanoyl-CoA:NADP+ oxidoreductase | Acetoacetyl-CoA + H+ + NADPH <-> (S)-3-Hydroxybutanoyl-CoA + NADP+ | cytosol | 1.1.1.157, 1.1.1.35 | ABAYE2306 or ABAYE2368 | -
HBCE: 3 hydroxyacyl CoA dehydratase  3 hydroxybutanoyl CoA | (S)-3-Hydroxybutanoyl-CoA <-> (R)-3-Hydroxybutyryl-CoA | cytosol | - | ABAYE0628 or ABAYE3470 | -
SSALy: Succinate-semialdehyde dehydrogenase (NADP) | H2O + NADP+ + Succinic semialdehyde -> 2 H+ + NADPH + Succinate | cytosol | 1.2.1.16, 1.2.1.79 | gabD [ABAYE0210] or gabD [ABAYE2329] or gabD [ABAYE2958] | -
BDH: 3-HYDROXYBUTYRATE-DEHYDROGENASE-RXN | (R)-3-Hydroxybutanoate + NAD+ <-> Acetoacetate + H+ + NADH | cytosol | 1.1.1.30 | ABAYE1909 | -
BTDD_RR: R R  butanediol dehydrogenase | R R 2 3 Butanediol C4H10O2 + NAD+ <-> R Acetoin C4H8O2 + H+ + NADH | cytosol | 1.1.1.4 | ABAYE1943 | -
ACTD: Acetoin dehydrogenase | R Acetoin C4H8O2 + NAD+ -> Diacetyl C4H6O2 + H+ + NADH | cytosol | 1.1.1.303 | ABAYE1944 | -
ACTDa: Acetoin dehydrogenase | R Acetoin C4H8O2 + NADP+ -> Diacetyl C4H6O2 + H+ + NADPH | cytosol | - | ABAYE1944 | -
MALDDH: Malate decarboxylating oxidoreductase (decarboxylating) | D-Malate + NAD+ -> CO2 + NADH + Pyruvate | cytosol | 1.1.1.83 | ABAYE2964 | -
HMGL_2 | Hydroxymethylglutaryl CoA C27H39N7O20P3S -> Acetoacetate + Acetyl-CoA + H+ | cytosol | - | ABAYE0482 or ABAYE0915 or ABAYE2065 or ABAYE2290 or ABAYE2304 or ABAYE2311 or ABAYE2369 or ABAYE2370 or ABAYE2628 or ABAYE2852 or ABAYE3186 or ABAYE3470 or ABAYE3763 or ABAYE3764 | -

Genes: ABAYE1411, ABAYE2460, ABAYE3470, ABAYE0043, ABAYE0109, ABAYE0479, ABAYE1356, ABAYE2589, ABAYE2607, ABAYE2613, ABAYE2618, ABAYE2845, ABAYE3187, ABAYE3378, gabD, ABAYE0209, ABAYE1028, ABAYE1460, ABAYE2333, ABAYE2837, ABAYE2306, ABAYE2368, ABAYE1909, ABAYE1943, ABAYE1944, ABAYE2964, ABAYE1913, ABAYE1914, ABAYE0628, ABAYE0482, ABAYE0915, ABAYE2065, ABAYE2290, ABAYE2304, ABAYE2311, ABAYE2369, ABAYE2370, ABAYE2628, ABAYE2852, ABAYE3186, ABAYE3763, ABAYE3764